Transport, extracellular in Halobacteriovorax marinus SJ
Subsystem of KBase model GCF_000210915.2, a genome-scale metabolic model of Halobacteriovorax marinus SJ. It holds 3 reactions and 3 genes.
The model file names no subsystems; reactions are grouped by the subsystem or pathway that their identifiers have in BiGG, VMH, KEGG or MetaCyc, so a group may be only a fragment of its pathway.

1. Na+/Proline-L symporter (rxn05221_c0)
   L-Proline [extracellular space] + Na+ [extracellular space] <-> L-Proline [cytosol] + Na+ [cytosol]
   Genes: BMS_RS04375

2. phosphate transport in/out via three Na+ symporter (rxn05313_c0), EC 2.A.58.-.-
   Phosphate [extracellular space] + 3 Na+ [extracellular space] <-> Phosphate [cytosol] + 3 Na+ [cytosol]
   Genes: BMS_RS07760 and BMS_RS09660

3. calcium transport in/out via proton antiporter (rxn05514_c0), EC 2.A.19.-.-
   Ca2+ [extracellular space] + H+ [cytosol] -> Ca2+ [cytosol] + H+ [extracellular space]

Genes: BMS_RS04375, BMS_RS07760, BMS_RS09660